16bestgem Phytophthora infestans: glycine betaine degradation III
Organism: Phytophthora infestans
3 reactions and 3 genes.

reaction | equation | compartment | EC | gene rule | PMID
GLYOHMETRANS-RXN: 5,10-Methylenetetrahydrofolate:glycine hydroxymethyltransferase | L-serine + a tetrahydrofolate <=> glycine + a 5,10-methylenetetrahydrofolate + H2O | cytosol | - | (PITG_06427T0) or (PITG_14696T0) | -
RXN-15124 | 2-aminoprop-2-enoate => 2-iminopropanoate | cytosol | - | - | -
RXN-15127 | 2-iminopropanoate + H2O => pyruvate + ammonium | cytosol | - | PITG_00939T0 | -